Riboflavin metabolism in Mycobacterium bovis (strain BCG / Pasteur 1173P2)
Subsystem of Path2Models BMID000000140720, a genome-scale metabolic model of Mycobacterium bovis (strain BCG / Pasteur 1173P2). It holds 12 reactions and 15 genes.
The model assigns no subsystems; reactions are grouped by the KEGG pathway of their KEGG reaction, so a group may be only a fragment of its pathway. Arrows are two-way because the pipeline did not curate directions.

- H(+) + ATP + flavin mononucleotide <-> diphosphate(3-) + FAD in the intracellular. ATP:FMN adenylyltransferase (EC 2.7.7.2), encoded by BCG_2804c or MetaCyc_GJW7_2843_MONOMER.
- 3 H2O + GTP <-> 2 H(+) + diphosphate(3-) + formate + 2,5-diamino-4-hydroxy-6-(5-phosphonatoribosylamino)pyrimidine(3-) in the intracellular. GTP 7,8-8,9-dihydrolase (diphosphate-forming) (EC 3.5.4.25), encoded by BCG_1476 or BCG_1979 or MetaCyc_GJW7_1501_MONOMER or MetaCyc_GJW7_2005_MONOMER.
- H(+) + H2O + 2,5-diamino-4-hydroxy-6-(5-phosphonatoribosylamino)pyrimidine(3-) <-> NH4(+) + 5-amino-6-(5-phospho-D-ribosylamino)uracil in the intracellular. 2,5-Diamino-6-hydroxy-4-(5-phosphoribosylamino)-pyrimidine 2-aminohydrolase (EC 3.5.4.26), encoded by BCG_1470 or BCG_2684 or MetaCyc_GJW7_1495_MONOMER.
- H(+) + 5-amino-6-(5-phospho-D-ribosylamino)uracil + NADPH <-> 5-amino-6-(5-phospho-D-ribitylamino)uracil + NADP(+) in the intracellular. 5-amino-6-(5-phosphoribitylamino)uracil:NADP+ 1'-oxidoreductase (EC 1.1.1.193), encoded by BCG_1470 or BCG_2684 or MetaCyc_GJW7_1495_MONOMER.
- 5-amino-6-(D-ribitylamino)uracil + phosphate <-> 5-amino-6-(5-phospho-D-ribitylamino)uracil + H2O in the intracellular. R07280 (EC 3.1.3.-), no gene assigned.
- H(+) + 1-deoxy-L-glycero-tetrulose 4-phosphate + formate <-> D-ribulose 5-phosphate(2-) in the intracellular. D-ribulose 5-phosphate formate-lyase (L-3,4-dihydroxybutan-2-one 4-phosphate-forming) (EC 4.1.99.12), encoded by BCG_1476 or BCG_1979 or MetaCyc_GJW7_1501_MONOMER.
- H2O + flavin mononucleotide <-> riboflavin + phosphate in the intracellular. riboflavin-5-phosphate phosphohydrolase (acid optimum) (EC 3.1.3.-, 3.1.3.2), encoded by BCG_3375.
- H(+) + flavin mononucleotide + ADP <-> riboflavin + ATP in the intracellular. ATP:riboflavin 5'-phosphotransferase (EC 2.7.1.26), encoded by BCG_2804c or MetaCyc_GJW7_2843_MONOMER.
- H(+) + riboflavin + 5-amino-6-(D-ribitylamino)uracil <-> H(+) + 2 6,7-dimethyl-8-(1-D-ribityl)lumazine in the intracellular. 6,7-Dimethyl-8-(1-D-ribityl)lumazine:6,7-dimethyl-8-(1-D-ribityl)lumazine 2,3-butanediyltransferase (EC 2.5.1.9), encoded by BCG_1473 or MetaCyc_GJW7_1498_MONOMER or MetaCyc_GJW7_1502_MONOMER.
- H(+) + 6,7-dimethyl-8-(1-D-ribityl)lumazine + 2 H2O + phosphate <-> H(+) + 1-deoxy-L-glycero-tetrulose 4-phosphate + 5-amino-6-(D-ribitylamino)uracil in the intracellular. 5-amino-6-(D-ribitylamino)uracil butanedionetransferase (EC 2.5.1.78, 2.5.1.9), encoded by BCG_1477 or MetaCyc_GJW7_1502_MONOMER.
- H(+) + CDP + flavin mononucleotide <-> riboflavin + CTP(3-) in the intracellular. CTP:riboflavin 5'-phosphotransferase (EC 2.7.1.161), encoded by BCG_2804c.
- 5,6-dimethylbenzimidazole + H2O + D-erythrose 4-phosphate(2-) <-> FMNH2 + dioxygen in the intracellular. R09083 (EC 1.14.99.40), encoded by BCG_0346.

Genes: BCG_1476, BCG_1979, MetaCyc_GJW7_1501_MONOMER, BCG_2804c, MetaCyc_GJW7_2843_MONOMER, BCG_3375, MetaCyc_GJW7_2005_MONOMER, BCG_1470, BCG_2684, MetaCyc_GJW7_1495_MONOMER, BCG_1477, MetaCyc_GJW7_1502_MONOMER, BCG_1473, MetaCyc_GJW7_1498_MONOMER, BCG_0346